One subsystem of Bacteroides_massiliensis_B846dnLKV334 (opencobra/cobratoolbox), a genome-scale metabolic model of Phocaeicola massiliensis: 15 reactions and 24 genes.

reaction | equation | compartment | EC | gene rule | PMID
arabinose-5-phosphate isomerase | D-ribulose 5-phosphate(2-) <-> D-Arabinose 5-phosphate | cytosol | 5.3.1.13 | g.29559.CDS.3768 or (g.29559.CDS.3049 or g.29559.CDS.3530) | -
L-arabinitol:NADP oxidoreductase | NADP+ + L-arabinitol <-> H+ + NADPH + L-arabinose | cytosol | - | g.29559.CDS.246 or g.29559.CDS.342 or g.29559.CDS.363 or g.29559.CDS.2043 | -
L-arabinose isomerase | L-arabinose <-> L-Ribulose | cytosol | 5.3.1.4, 5.3.1.5 | g.29559.CDS.3205 | -
D ribose aldose ketose isomerase | D-ribose <-> D-ribulose | cytosol | - | g.29559.CDS.221 | -
glucuronate isomerase (D-glucuronate) | D-glucuronate <-> D-Fructuronate | cytosol | 5.3.1.12 | g.29559.CDS.1234 | -
Mannonate oxidoreductase | NAD+ + D-Mannonate <-> H+ + NADH + D-Fructuronate | cytosol | 1.1.1.57 | g.29559.CDS.3444 | -
glucuronate isomerase (D-galacturonate) | D-Galacturonate <-> D-Tagaturonate | cytosol | 5.3.1.12 | g.29559.CDS.1234 | -
lacaldehyde reductase (R-propane-1,2-diol forming) | H+ + NADH + (R)-lactaldehyde <-> NAD+ + (R)-propane-1,2-diol | cytosol | 1.1.1.77 | g.29559.CDS.627 or g.29559.CDS.510 or g.29559.CDS.3973 | -
D-mannonate hydrolyase | D-Mannonate -> H2O + 2-Dehydro-3-deoxy-D-gluconate | cytosol | 4.2.1.8 | g.29559.CDS.1696 or g.29559.CDS.3270 | -
2-dehydro-3-deoxygluconokinase | ATP + 2-Dehydro-3-deoxy-D-gluconate -> H+ + ADP + 2-Dehydro-3-deoxy-D-gluconate 6-phosphate | cytosol | 2.7.1.178, 2.7.1.45 | 1121098.3.peg.1406 or 1121098.3.peg.3462 | -
L-ribulose-5-phosphate 3-epimerase | L-Ribulose 5-phosphate <-> L-Xylulose 5-phosphate | cytosol | - | 1121098.3.peg.2147 | -
L-ribulose-phosphate 4-epimerase | L-Ribulose 5-phosphate <-> D-xylulose 5-phosphate(2-) | cytosol | 5.1.3.4 | g.29559.CDS.2274 | -
Rhamnulokinase | ATP + L-xylulose <-> H+ + ADP + L-Xylulose 1-phosphate | cytosol | - | g.29559.CDS.2796 | -
UDPglucoseNAD+ oxidoreductase | H2O + 2 NAD+ + UDPglucose <-> 3 H+ + 2 NADH + UDP-D-glucuronate | cytosol | - | g.29559.CDS.268 or g.29559.CDS.1215 | -
xylose isomerase | aldehydo-D-xylose <-> D-xylulose | cytosol | 5.3.1.5 | g.29559.CDS.861 | -

Genes: g.29559.CDS.3768, g.29559.CDS.3049, g.29559.CDS.3530, g.29559.CDS.246, g.29559.CDS.342, g.29559.CDS.363, g.29559.CDS.2043, g.29559.CDS.3205, 1121098.3.peg.1406, 1121098.3.peg.3462, g.29559.CDS.221, g.29559.CDS.1234, g.29559.CDS.627, g.29559.CDS.510, g.29559.CDS.3973, g.29559.CDS.3444, g.29559.CDS.1696, g.29559.CDS.3270, 1121098.3.peg.2147, g.29559.CDS.2274, g.29559.CDS.2796, g.29559.CDS.268, g.29559.CDS.1215, g.29559.CDS.861

Subsystem: Pentose and glucuronate interconversions